AGORA2 Streptococcus pneumoniae GA44378: Valine, leucine, and isoleucine metabolism
Organism: Streptococcus pneumoniae GA44378
22 reactions and 12 genes.

- (R)-2,3-Dihydroxy-3-methylbutanoate => 3-methyl-2-oxobutanoate + H2O in the cytosol. dihydroxy-acid dehydratase (2,3-dihydroxy-3-methylbutanoate) (EC 4.2.1.9), encoded by 760823.3.2140.peg.
- 3-Carboxy-3-hydroxy-4-methylpentanoate + CoA + H+ <=> 3-methyl-2-oxobutanoate + Acetyl-CoA + H2O in the cytosol. 3-methyl-2-oxobutanoate synthase (EC 2.3.3.13, 4.1.3.12), encoded by 760823.3.1169.peg or 760823.3.1170.peg.
- 2-Oxoglutarate + L-valine <=> 3-methyl-2-oxobutanoate + L-glutamate in the cytosol. Valine Transaminase (EC 2.6.1.42, 2.6.1.6), encoded by 760823.3.786_18.peg.
- 2-Oxoglutarate + L-isoleucine <=> 3-methyl-2-oxopentanoate + L-glutamate in the cytosol. Isoleucine Transaminase (EC 2.6.1.42), encoded by 760823.3.786_18.peg.
- 3-methyl-2-oxopentanoate + CoA + NAD+ => 2-methylbutanoyl-CoA(4-) + CO2 + NADH in the cytosol. 2-oxoisovalerate dehydrogenase (acylating; 3-methyl-2-oxopentanoate) (EC 1.2.1.25), no gene assigned.
- 2-Oxoglutarate + L-leucine <=> 4-methyl-2-oxopentanoate + L-glutamate in the cytosol. Leucine Transaminase (EC 2.6.1.42, 2.6.1.6, 2.6.1.67), encoded by 760823.3.786_18.peg.
- 4-methyl-2-oxopentanoate + CoA + NAD+ <=> CO2 + Isovaleryl-CoA + NADH in the cytosol. 2-oxoisovalerate dehydrogenase (acylating; 4-methyl-2-oxopentaoate) (EC 1.2.1.25), no gene assigned.
- D-erythro-3-Methylmalate + NAD+ => 2-Oxobutanoate + CO2 + NADH in the cytosol. (2R,3S)-3-methylmalate:NAD+ oxidoreductase, encoded by 760823.3.1168.peg.
- 2-Oxobutanoate + Hydroxy ethyl Thiamin diphosphate <=> (S)-2-Aceto-2-hydroxybutanoate + Thiamine diphosphate in the cytosol. (S)-2-Aceto-2-hydroxybutanoate pyruvate-lyase (carboxylating) (EC 2.2.1.6), encoded by 760823.3.418_6.peg or 760823.3.419_7.peg.
- (S)-2-Aceto-2-hydroxybutanoate <=> (R)-3-Hydroxy-3-methyl-2-oxopentanoate in the cytosol. (S)-2-Aceto-2-hydroxybutanoate isomerase (EC 1.1.1.86, 5.4.99.3), encoded by SPAR82_RS05330.
- (R)-2,3-Dihydroxy-3-methylpentanoate + NADP+ <=> (R)-3-Hydroxy-3-methyl-2-oxopentanoate + H+ + NADPH in the cytosol. (R)-2,3-Dihydroxy-3-methylpentanoate:NADP+ oxidoreductase (EC 1.1.1.86), encoded by SPAR82_RS05330.
- (S)-2-Aceto-2-hydroxybutanoate + H+ + NADPH <=> (R)-2,3-Dihydroxy-3-methylpentanoate + NADP+ in the cytosol. ketol-acid reductoisomerase (2-Acetolactate) (EC 1.1.1.86), encoded by 760823.3.420.peg.
- (R)-2,3-Dihydroxy-3-methylpentanoate => 3-methyl-2-oxopentanoate + H2O in the cytosol. Dihydroxy-acid dehydratase (2,3-dihydroxy-3-methylpentanoate) (EC 4.2.1.9), encoded by 760823.3.2140.peg.
- H+ + Pyruvate + Thiamine diphosphate => CO2 + Hydroxy ethyl Thiamin diphosphate in the cytosol. pyruvatethiamin diphosphate acetaldehydetransferase (EC 2.2.1.6), encoded by SPAR82_RS05320 and SPAR82_RS05325.
- (S)-2-Acetolactate + Thiamine diphosphate <=> Hydroxy ethyl Thiamin diphosphate + Pyruvate in the cytosol. 2-Acetolactate pyruvate-lyase (carboxylating) (EC 2.2.1.6), encoded by 760823.3.418_6.peg or 760823.3.419_7.peg.
- 3-Carboxy-2-hydroxy-4-methylpentanoate + NAD+ <=> 3-Carboxy-4-methyl-2-oxopentanoate + H+ + NADH in the cytosol. 3-isopropylmalate dehydrogenase (EC 1.1.1.85), encoded by 760823.3.1168.peg.
- 3-Carboxy-4-methyl-2-oxopentanoate + H+ => 4-methyl-2-oxopentanoate + CO2 in the cytosol. 2-Oxo-4-methyl-3-carboxypentanoate decarboxylation (EC 1.1.1.85), no gene assigned.
- 3-Carboxy-2-hydroxy-4-methylpentanoate <=> 2-Isopropylmaleate + H2O in the cytosol. 3-isopropylmalate dehydratase (EC 4.2.1.33), encoded by 760823.3.1166_16.peg.
- 2-Isopropylmaleate + H2O <=> 3-Carboxy-3-hydroxy-4-methylpentanoate in the cytosol. 2-isopropylmalate hydratase (EC 4.2.1.33), encoded by 760823.3.1166_16.peg.
- (R)-2,3-Dihydroxy-3-methylbutanoate + NADP+ <=> (S)-2-Acetolactate + H+ + NADPH in the cytosol. ketol-acid reductoisomerase (2,3-dihydroxy-3-methylbutanoate) (EC 1.1.1.86), encoded by 760823.3.420.peg.
- (S)-2-Acetolactate <=> 2-Oxo-3-hydroxyisovalerate in the cytosol. (S)-2-Acetolactate isomerase (EC 5.4.99.3, 1.1.1.86), encoded by 760823.3.420.peg.
- (R)-2,3-Dihydroxy-3-methylbutanoate + NADP+ <=> 2-Oxo-3-hydroxyisovalerate + H+ + NADPH in the cytosol. ketol-acid reductoisomerase (2,3-dihydroxy-3-methylbutanoate) (EC 1.1.1.86), encoded by 760823.3.420.peg.